xyloglucan degradation II (exoglucanase) in Bacteroides caccae
Subsystem of Generated by homology with MetaCyc database (JunGeng/Microbiota-D3), a genome-scale metabolic model of Bacteroides caccae. It holds 3 reactions and 2 genes.

reaction | equation | compartment | EC | gene rule | PMID
RXN-12400: XLLG xyloglucan oligosaccharide beta-galactosidase | XLLG xyloglucan oligosaccharide + 2 H2O -> XXXG xyloglucan oligosaccharide + 2 Galactose | system | 3.2.1.23 | WP_005675478.1 or WP_005677497.1 | 15541296
RXN-12399: XLXG xyloglucan oligosaccharide beta-galactosidase | XLXG xyloglucan oligosaccharide + H2O -> XXXG xyloglucan oligosaccharide + Galactose | system | 3.2.1.23 | WP_005675478.1 or WP_005677497.1 | 15541296
RXN-12398: XXLG xyloglucan oligosaccharide beta-galactosidase | XXLG xyloglucan oligosaccharide + H2O -> XXXG xyloglucan oligosaccharide + Galactose | system | 3.2.1.23 | WP_005675478.1 or WP_005677497.1 | 15541296